UDP-N-acetylmuramoyl-pentapeptide biosynthesis III (meso-diaminopimelate containing) in an organism or community that the file does not name
Subsystem of BH (cumbof/muODE), a genome-scale metabolic model of an organism or community that the file does not name. It holds 8 reactions and 7 genes.

1. Phosphoenolpyruvate:UDP-N-acetyl-D-glucosamine 1-carboxyvinyl-transferase, EC 2.5.1.7
   Phosphoenolpyruvate + UDP-N-acetylglucosamine => Phosphate + UDP-N-acetylglucosamine enolpyruvate  (cytosol)
   Genes: CP136423_1_12 or CP136423_1_2731

2. UDP-N-acetylmuramate:NADP+ oxidoreductase, EC 1.3.1.98
   H+ + NADH + UDP-N-acetylglucosamine enolpyruvate => NAD + UDP-MurNAc  (cytosol)
   Genes: CP136423_1_2593

3. UDP-N-acetylmuramate:L-alanine ligase (ADP-forming), EC 6.3.2.8
   ATP + L-Alanine + UDP-MurNAc => Phosphate + H+ + ADP + UDP-N-acetylmuramoyl-L-alanine  (cytosol)
   Genes: CP136423_1_3005

4. UDP-N-acetylmuramate:NADP+ oxidoreductase, EC 1.3.1.98
   H+ + NADPH + UDP-N-acetylglucosamine enolpyruvate => NADP + UDP-MurNAc  (cytosol)
   Genes: CP136423_1_2593

5. D-AlanineD-Alanine ligase (ADP-forming), EC 6.3.2.4
   ATP + 2 D-Alanine => Phosphate + H+ + ADP + Ala-Ala  (cytosol)
   Genes: CP136423_1_3020

6. UDP-N-acetylmuramoyl-L-alanyl-D-glutamyl-L-lysine:alanyl-D-alanine ligase (ADP-forming), EC 6.3.2.10
   ATP + Ala-Ala + UDP-N-acetylmuramoyl-L-alanyl-D-glutamyl-L-lysine => Phosphate + H+ + ADP + UDP-N-acetylmuramoyl-L-alanyl-D-glutamyl-L-lysyl-D-alanyl-D-alanine  (cytosol)
   Genes: CP136423_1_3019

7. UDP-N-acetylmuramoyl-L-alanyl-D-glutamyl-meso-2,6-diaminoheptanedioate:D-alanyl-D-alanine ligase(ADP-forming), EC 6.3.2.10
   ATP + Ala-Ala + UDP-N-acetylmuramoyl-L-alanyl-D-gamma-glutamyl-meso-2-6-diaminopimelate => Phosphate + H+ + ADP + UDP-N-acetylmuramoyl-L-alanyl-D-glutamyl-6-carboxy-L-lysyl-D-alanyl- D-alanine  (cytosol)
   Genes: CP136423_1_3019

8. UDP-N-acetylmuramoyl-L-alanyl-D-glutamate:(L)-meso-2,6-diaminoheptanedioate gamma-ligase (ADP-forming), EC 6.3.2.13
   ATP + meso-2,6-Diaminopimelate + UDP-N-acetylmuramoyl-L-alanyl-D-glutamate => Phosphate + H+ + ADP + UDP-N-acetylmuramoyl-L-alanyl-D-gamma-glutamyl-meso-2-6-diaminopimelate  (cytosol)
   Genes: CP136423_1_2754

Genes: CP136423_1_12, CP136423_1_2731, CP136423_1_3020, CP136423_1_2754, CP136423_1_2593, CP136423_1_3005, CP136423_1_3019